Cardiolipin Biosynthesis CL(22:5(4Z,7Z,10Z,13Z,16Z)/22:6(4Z,7Z,10Z,13Z,16Z,19Z)/22:6(4Z,7Z,10Z,13Z,16Z,19Z)/22:6(4Z,7Z,10Z,13Z,16Z,19Z)) (SMP0072457, PW073473)

Organism: Mus musculus
Category: Metabolic

Description:
Cardiolipin (CL) is an important component of the inner mitochondrial membrane where it constitutes about 20% of the total lipid composition. It is essential for the optimal function of numerous enzymes that are involved in mitochondrial energy metabolism (Wikipedia). Cardiolipin biosynthesis occurs mainly in the mitochondria, but there also exists an alternative synthesis route for CDP-diacylglycerol that takes place in the endoplasmic reticulum. This second route may supplement this pathway. All membrane-localized enzymes are coloured dark green in the image. First, dihydroxyacetone phosphate (or glycerone phosphate) from glycolysis is used by the cytosolic enzyme glycerol-3-phosphate dehydrogenase [NAD(+)] to synthesize sn-glycerol 3-phosphate. Second, the mitochondrial outer membrane enzyme glycerol-3-phosphate acyltransferase esterifies an acyl-group to the sn-1 position of sn-glycerol 3-phosphate to form 1-acyl-sn-glycerol 3-phosphate (lysophosphatidic acid or LPA). Third, the enzyme 1-acyl-sn-glycerol-3-phosphate acyltransferase converts LPA into phosphatidic acid (PA or 1,2-diacyl-sn-glycerol 3-phosphate) by esterifying an acyl-group to the sn-2 position of the glycerol backbone. PA is then transferred to the inner mitochondrial membrane to continue cardiolipin synthesis. Fourth, magnesium-dependent phosphatidate cytidylyltransferase catalyzes the conversion of PA into CDP-diacylglycerol. Fifth, CDP-diacylglycerol--glycerol-3-phosphate 3-phosphatidyltransferase synthesizes phosphatidylglycerophosphate (PGP). Sixth, phosphatidylglycerophosphatase and protein-tyrosine phosphatase dephosphorylates PGP to form phosphatidylglycerol (PG). Last, cardiolipin synthase catalyzes the synthesis of cardiolipin by transferring a phosphatidyl group from a second CDP-diacylglycerol to PG. It requires a divalent metal cation cofactor.

Reactions:
1. NADH + Dihydroxyacetone phosphate + Hydrogen Ion => NAD + Glycerol 3-phosphate; catalyst: Glycerol-3-phosphate dehydrogenase [NAD(+)], cytoplasmic (Gpd1)
2. Osbondoyl-CoA + Glycerol 3-phosphate => Coenzyme A + LPA(22:5(4Z,7Z,10Z,13Z,16Z)/0:0); catalyst: Glycerol-3-phosphate acyltransferase 1, mitochondrial (Gpam)
3. Docosahexaenoyl-CoA + LPA(22:5(4Z,7Z,10Z,13Z,16Z)/0:0) => Coenzyme A + PA(22:5(4Z,7Z,10Z,13Z,16Z)/22:6(4Z,7Z,10Z,13Z,16Z,19Z)); catalyst: 1-acyl-sn-glycerol-3-phosphate acyltransferase epsilon (Agpat5)
4. Transport: PA(22:5(4Z,7Z,10Z,13Z,16Z)/22:6(4Z,7Z,10Z,13Z,16Z,19Z)) [Mitochondrial Outer Membrane] => PA(22:5(4Z,7Z,10Z,13Z,16Z)/22:6(4Z,7Z,10Z,13Z,16Z,19Z)) [Mitochondrial Inner Membrane]
5. Cytidine triphosphate + PA(22:5(4Z,7Z,10Z,13Z,16Z)/22:6(4Z,7Z,10Z,13Z,16Z,19Z)) => Pyrophosphate + CDP-DG(22:5(4Z,7Z,10Z,13Z,16Z)/22:6(4Z,7Z,10Z,13Z,16Z,19Z)); catalyst: Phosphatidate cytidylyltransferase 2 (Cds2); EC 2.7.7.41
6. CDP-DG(22:5(4Z,7Z,10Z,13Z,16Z)/22:6(4Z,7Z,10Z,13Z,16Z,19Z)) + Glycerol 3-phosphate => Cytidine monophosphate + PGP(22:5(4Z,7Z,10Z,13Z,16Z)/22:6(4Z,7Z,10Z,13Z,16Z,19Z)); catalyst: CDP-diacylglycerol--glycerol-3-phosphate 3-phosphatidyltransferase, mitochondrial (Pgs1); EC 2.7.8.5
7. Water + PGP(22:5(4Z,7Z,10Z,13Z,16Z)/22:6(4Z,7Z,10Z,13Z,16Z,19Z)) => PG(22:5(4Z,7Z,10Z,13Z,16Z)/22:6(4Z,7Z,10Z,13Z,16Z,19Z)) + Phosphate; catalyst: Phosphatidylglycerophosphatase and protein-tyrosine phosphatase 1 (Ptpmt1)
8. PG(22:5(4Z,7Z,10Z,13Z,16Z)/22:6(4Z,7Z,10Z,13Z,16Z,19Z)) + CDP-DG(22:6(4Z,7Z,10Z,13Z,16Z,19Z)/22:6(4Z,7Z,10Z,13Z,16Z,19Z)) => Cytidine monophosphate + CL(22:5(4Z,7Z,10Z,13Z,16Z)/22:6(4Z,7Z,10Z,13Z,16Z,19Z)/22:6(4Z,7Z,10Z,13Z,16Z,19Z)/22:6(4Z,7Z,10Z,13Z,16Z,19Z)); catalyst: Cardiolipin synthase (CMP-forming) (Crls1)

Linked pathways:
Glycolysis via Dihydroxyacetone phosphate

Proteins:
Glycerol-3-phosphate acyltransferase 1, mitochondrial (Gpam, Q61586); Phosphatidylglycerophosphatase and protein-tyrosine phosphatase 1 (Ptpmt1, Q66GT5); CDP-diacylglycerol--glycerol-3-phosphate 3-phosphatidyltransferase, mitochondrial (Pgs1, Q8BHF7); Phosphatidate cytidylyltransferase 2 (Cds2, Q99L43); 1-acyl-sn-glycerol-3-phosphate acyltransferase epsilon (Agpat5, Q9D1E8); Cardiolipin synthase (CMP-forming) (Crls1, Q80ZM8); Glycerol-3-phosphate dehydrogenase [NAD(+)], cytoplasmic (Gpd1, P13707)

Metabolites:
CDP-DG(22:5(4Z,7Z,10Z,13Z,16Z)/22:6(4Z,7Z,10Z,13Z,16Z,19Z)); CDP-DG(22:6(4Z,7Z,10Z,13Z,16Z,19Z)/22:6(4Z,7Z,10Z,13Z,16Z,19Z)); CL(22:5(4Z,7Z,10Z,13Z,16Z)/22:6(4Z,7Z,10Z,13Z,16Z,19Z)/22:6(4Z,7Z,10Z,13Z,16Z,19Z)/22:6(4Z,7Z,10Z,13Z,16Z,19Z)); Coenzyme A; Cytidine monophosphate; Cytidine triphosphate; Dihydroxyacetone phosphate; Docosahexaenoyl-CoA; Glycerol 3-phosphate; Hydrogen Ion; LPA(22:5(4Z,7Z,10Z,13Z,16Z)/0:0); NAD; NADH; Osbondoyl-CoA; PA(22:5(4Z,7Z,10Z,13Z,16Z)/22:6(4Z,7Z,10Z,13Z,16Z,19Z)); PG(22:5(4Z,7Z,10Z,13Z,16Z)/22:6(4Z,7Z,10Z,13Z,16Z,19Z)); PGP(22:5(4Z,7Z,10Z,13Z,16Z)/22:6(4Z,7Z,10Z,13Z,16Z,19Z)); Phosphate; Pyrophosphate; Water